SRR9206431.asm1 (Gibbons-Lab/2021_microbiome_course_data): Fatty acid activation
Organism: an organism or community that the file does not name
7 reactions and 5 genes.
The model file names no subsystems; reactions are grouped by the subsystem or pathway that their identifiers have in BiGG, VMH, KEGG or MetaCyc, so a group may be only a fragment of its pathway.

1. Fatty acid  CoA ligase  hexadecanoate, EC 6.2.1.3
   ATP + CoA + Hexadecanoate (n-C16:0) → AMP + Palmitoyl-CoA (n-C16:0CoA) + Diphosphate  (cytosol)
   Genes: k141_14_13 or k141_18_34 or k141_47_9 or k141_66_180 or k141_70_38

2. Fatty acid  CoA ligase  hexadecenoate
   ATP + CoA + Hexadecenoate (n-C16:1) → AMP + Hexadecenoyl-CoA (n-C16:1CoA) + Diphosphate  (cytosol)
   Genes: k141_14_13 or k141_18_34 or k141_47_9 or k141_66_180 or k141_70_38

3. Fatty acid  CoA ligase  octadecanoate, EC 6.2.1.3
   ATP + CoA + Octadecanoate (n-C18:0) → AMP + Diphosphate + Stearoyl-CoA (n-C18:0CoA)  (cytosol)
   Genes: k141_14_13 or k141_18_34 or k141_47_9 or k141_66_180 or k141_70_38

4. Fatty acid  CoA ligase  octadecenoate
   ATP + CoA + Octadecenoate (n-C18:1) → AMP + Octadecenoyl-CoA (n-C18:1CoA) + Diphosphate  (cytosol)
   Genes: k141_14_13 or k141_18_34 or k141_47_9 or k141_66_180 or k141_70_38

5. Fatty-acid--CoA ligase
   ATP + CoA + Vaccenic acid → AMP + Diphosphate + Vaccenyl coenzyme A  (cytosol)
   Genes: k141_14_13 or k141_47_9 or k141_66_180

6. Linoleic acid:CoA ligase (AMP-forming), EC 6.2.1.3
   ATP + CoA + Linoleic acid (all cis C18:2) n-6 → AMP + Linoleic coenzyme A + Diphosphate  (cytosol)
   Genes: k141_14_13 or k141_18_34 or k141_47_9 or k141_66_180 or k141_70_38

7. Fatty-acid--CoA ligase (octanoate), EC 6.2.1.3
   ATP + CoA + Octanoate (n-C8:0) → AMP + Octanoyl-CoA (n-C8:0CoA) + Diphosphate  (cytosol)
   Genes: k141_14_13 or k141_18_34 or k141_47_9 or k141_66_180 or k141_70_38